One subsystem of GCA_029023785.1 (dienerlab/2026_strain_course), a genome-scale metabolic model of an organism or community that the file does not name: 13 reactions and 6 genes.

1. Adenosine:phosphate alpha-D-ribosyltransferase, EC 2.4.2.1
   Phosphate + Adenosine ⇌ Adenine + Ribose 1-phosphate  (cytosol)
   Genes: CP118955_1_48 or CP118955_1_49

2. Deoxyadenosine:orthophosphate ribosyltransferase, EC 2.4.2.1
   Phosphate + Deoxyadenosine ⇌ Adenine + deoxyribose-1-phosphate  (cytosol)
   Genes: CP118955_1_48 or CP118955_1_49

3. Deoxyguanosine:orthophosphate ribosyltransferase, EC 2.4.2.2, 2.4.2.4
   Phosphate + Deoxyguanosine ⇌ Guanine + deoxyribose-1-phosphate  (cytosol)
   Genes: CP118955_1_40 or CP118955_1_48 or CP118955_1_49

4. GMP:diphosphate 5-phospho-alpha-D-ribosyltransferase, EC 2.4.2.7
   PRPP + Guanine → PPi + H+ + GMP  (cytosol)
   Genes: CP118955_1_1345 or CP118955_1_2219

5. guanosine:phosphate alpha-D-ribosyltransferase, EC 2.4.2.1
   Phosphate + Guanosine ⇌ Ribose 1-phosphate + Guanine  (cytosol)
   Genes: CP118955_1_48 or CP118955_1_49

6. inosine:phosphate alpha-D-ribosyltransferase, EC 2.4.2.1
   Phosphate + Inosine ⇌ Ribose 1-phosphate + HYXN  (cytosol)
   Genes: CP118955_1_48 or CP118955_1_49

7. Deoxyinosine:orthophosphate ribosyltransferase, EC 2.4.2.2, 2.4.2.4
   Phosphate + Deoxyinosine ⇌ HYXN + deoxyribose-1-phosphate  (cytosol)
   Genes: CP118955_1_40 or CP118955_1_48 or CP118955_1_49

8. deoxyuridine:orthophosphate 2-deoxy-D-ribosyltransferase, EC 2.4.2.2, 2.4.2.4
   Phosphate + Deoxyuridine ⇌ Uracil + deoxyribose-1-phosphate  (cytosol)
   Genes: CP118955_1_40 or CP118955_1_48 or CP118955_1_49

9. purine-nucleoside:phosphate ribosyltransferase, EC 2.4.2.1
   Phosphate + Nebularine ⇌ Ribose 1-phosphate + Purine  (cytosol)
   Genes: CP118955_1_48 or CP118955_1_49

10. N-Ribosylnicotinamide:orthophosphate ribosyltransferase, EC 2.4.2.1
   Phosphate + N-Ribosylnicotinamide → H+ + Ribose 1-phosphate + Nicotinamide  (cytosol)
   Genes: CP118955_1_48 or CP118955_1_49

11. Nicotinate D-ribonucleoside:orthophosphate ribosyltransferase, EC 2.4.2.1
   Phosphate + Nicotinate D-ribonucleoside → H+ + Ribose 1-phosphate + Niacin  (cytosol)
   Genes: CP118955_1_48 or CP118955_1_49

12. Xanthosine:orthophosphate ribosyltransferase, EC 2.4.2.1
   Phosphate + Xanthosine → Ribose 1-phosphate + XAN  (cytosol)
   Genes: CP118955_1_48 or CP118955_1_49

13. XMP:pyrophosphate phosphoribosyltransferase, EC 2.4.2.22
   PRPP + XAN → PPi + H+ + XMP  (cytosol)
   Genes: CP118955_1_1460 or CP118955_1_2219

Genes: CP118955_1_1345, CP118955_1_2219, CP118955_1_48, CP118955_1_49, CP118955_1_40, CP118955_1_1460

Subsystem: xanthine and xanthosine salvage